Pathway: Microbial metabolism in diverse environments - Erysipelothrix sp. HDW6C
KEGG pathway erd01120
Organism: Erysipelothrix sp. HDW6C (Prokaryotes > Bacteria > other Bacillota > Erysipelothrix)
The steps and any description are KEGG's general ones. This genome's genes are matched to them by orthology.
Class: Pathway map

Pentose phosphate pathway (Pentose phosphate cycle) (module M00004, complete in this genome):
Step 1: beta-D-Glucose 6-phosphate <=> D-Glucono-1,5-lactone 6-phosphate. beta-D-Glucose 6-phosphate + NADP+ <=> D-Glucono-1,5-lactone 6-phosphate + NADPH + H+ (R02736, EC 1.1.1.363, 1.1.1.49). Catalysed by glucose-6-phosphate 1-dehydrogenase: zwf (G7062_09230). Alternatively: beta-D-Glucose 6-phosphate + NAD+ <=> D-Glucono-1,5-lactone 6-phosphate + NADH + H+ (R10907, EC 1.1.1.363). Catalysed by glucose-6-phosphate 1-dehydrogenase: zwf.
Step 2: D-Glucono-1,5-lactone 6-phosphate <=> 6-Phospho-D-gluconate. D-Glucono-1,5-lactone 6-phosphate + H2O <=> 6-Phospho-D-gluconate (R02035, EC 3.1.1.31). Catalysed by 6-phosphogluconolactonase: G7062_09680.
Step 3: 6-Phospho-D-gluconate <=> D-Ribulose 5-phosphate. 6-Phospho-D-gluconate + NADP+ <=> D-Ribulose 5-phosphate + CO2 + NADPH + H+ (R01528, EC 1.1.1.44). Catalysed by 6-phosphogluconate dehydrogenase: gndA (G7062_09225). Alternatively: 6-Phospho-D-gluconate + NAD+ <=> D-Ribulose 5-phosphate + CO2 + NADH + H+ (R10221, EC 1.1.1.343). Catalysed by 6-phosphogluconate dehydrogenase: gndA.
Step 4: D-Ribulose 5-phosphate <=> D-Xylulose 5-phosphate (R01529, EC 5.1.3.1). Catalysed by ribulose-phosphate 3-epimerase: rpe (G7062_07950).
Step 5: From the product of step 3: D-Ribulose 5-phosphate <=> D-Ribose 5-phosphate. D-Ribose 5-phosphate <=> D-Ribulose 5-phosphate (R01056, EC 5.3.1.6). Catalysed by ribose 5-phosphate isomerase B: G7062_01085, G7062_07140, G7062_10255.
Step 6: D-Ribose 5-phosphate + D-Xylulose 5-phosphate <=> Sedoheptulose 7-phosphate + D-Glyceraldehyde 3-phosphate. Sedoheptulose 7-phosphate + D-Glyceraldehyde 3-phosphate <=> D-Ribose 5-phosphate + D-Xylulose 5-phosphate (R01641, EC 2.2.1.1). Catalysed by transketolase: tkt (G7062_00855).
Step 7: Sedoheptulose 7-phosphate + D-Glyceraldehyde 3-phosphate <=> D-Erythrose 4-phosphate + D-Fructose 6-phosphate (R08575, EC 2.2.1.2). Catalysed by transaldolase: G7062_02725.
Step 8: D-Erythrose 4-phosphate + D-Xylulose 5-phosphate <=> D-Fructose 6-phosphate + D-Glyceraldehyde 3-phosphate. D-Fructose 6-phosphate + D-Glyceraldehyde 3-phosphate <=> D-Erythrose 4-phosphate + D-Xylulose 5-phosphate (R01067, EC 2.2.1.1). Catalysed by transketolase: tkt.
Step 9: D-Fructose 6-phosphate <=> alpha-D-Glucose 6-phosphate. alpha-D-Glucose 6-phosphate <=> D-Fructose 6-phosphate (R13199, EC 5.3.1.9). Catalysed by glucose-6-phosphate isomerase: G7062_03030.
Step 10: alpha-D-Glucose 6-phosphate <=> beta-D-Glucose 6-phosphate (R02739, EC 5.3.1.9). Catalysed by glucose-6-phosphate isomerase: G7062_03030.

Phosphate acetyltransferase-acetate kinase pathway, acetyl-CoA => acetate (module M00579, complete in this genome):
Step 1: Acetyl-CoA <=> Acetyl phosphate. Acetyl-CoA + Orthophosphate <=> CoA + Acetyl phosphate (R00230, EC 2.3.1.8). Catalysed by phosphate acetyltransferase: pta (G7062_10595).
Step 2: Acetyl phosphate <=> Acetate. ATP + Acetate <=> ADP + Acetyl phosphate (R00315, EC 2.7.2.1). Catalysed by acetate kinase: G7062_07370.

Reductive pentose phosphate cycle (Calvin cycle) (module M00165, partly present):
Step 1: CO2 + D-Ribulose 1,5-bisphosphate <=> 3-Phospho-D-glycerate. Reaction R00024. No gene is listed for this step.
Step 2: 3-Phospho-D-glycerate <=> 3-Phospho-D-glyceroyl phosphate. ATP + 3-Phospho-D-glycerate <=> ADP + 3-Phospho-D-glyceroyl phosphate (R01512, EC 2.7.2.3). Catalysed by phosphoglycerate kinase: G7062_04635.
Step 3: 3-Phospho-D-glyceroyl phosphate <=> D-Glyceraldehyde 3-phosphate. D-Glyceraldehyde 3-phosphate + Orthophosphate + NAD+ <=> 3-Phospho-D-glyceroyl phosphate + NADH + H+ (R01061, EC 1.2.1.12). Catalysed by glyceraldehyde 3-phosphate dehydrogenase (phosphorylating): gap (G7062_00570), gap (G7062_08360).
Step 4: D-Glyceraldehyde 3-phosphate <=> Glycerone phosphate (R01015, EC 5.3.1.1). Catalysed by triosephosphate isomerase (TIM): G7062_04640.
Step 5: D-Glyceraldehyde 3-phosphate + Glycerone phosphate <=> D-Fructose 1,6-bisphosphate. D-Fructose 1,6-bisphosphate <=> Glycerone phosphate + D-Glyceraldehyde 3-phosphate (R01068, EC 4.1.2.13). Catalysed by fructose-bisphosphate aldolase, class I: G7062_03580; fructose-bisphosphate aldolase, class II: fba (G7062_01290), G7062_02740, G7062_07155, G7062_10285.
Step 6: D-Fructose 1,6-bisphosphate <=> D-Fructose 6-phosphate. Reaction R00762. No gene is listed for this step.
Step 7: D-Fructose 6-phosphate + D-Glyceraldehyde 3-phosphate <=> D-Erythrose 4-phosphate + D-Xylulose 5-phosphate. Reaction R01067 (tkt), as in step 8 of module M00004.
Step 8: D-Erythrose 4-phosphate + Glycerone phosphate <=> Sedoheptulose 1,7-bisphosphate. Sedoheptulose 1,7-bisphosphate <=> Glycerone phosphate + D-Erythrose 4-phosphate (R01829, EC 4.1.2.13). Catalysed by fructose-bisphosphate aldolase, class I: G7062_03580; fructose-bisphosphate aldolase, class II: fba, G7062_02740, G7062_07155, G7062_10285.
Step 9: From the product of step 7: D-Erythrose 4-phosphate + D-Fructose 6-phosphate <=> Sedoheptulose 7-phosphate + D-Glyceraldehyde 3-phosphate. Reaction R08575 (G7062_02725), as in step 7 of module M00004.
Step 10: From the product of step 8: Sedoheptulose 1,7-bisphosphate <=> Sedoheptulose 7-phosphate. Reaction R01845. No gene is listed for this step.
Step 11: Sedoheptulose 7-phosphate + D-Glyceraldehyde 3-phosphate <=> D-Ribose 5-phosphate + D-Xylulose 5-phosphate. Reaction R01641 (tkt), as in step 6 of module M00004.
Step 12: D-Ribose 5-phosphate <=> D-Ribulose 5-phosphate. Reaction R01056 (G7062_01085, G7062_07140, G7062_10255), as in step 5 of module M00004.
Step 13: From the product of step 11: D-Xylulose 5-phosphate <=> D-Ribulose 5-phosphate. Reaction R01529 (rpe), as in step 4 of module M00004.
Step 14: D-Ribulose 5-phosphate <=> D-Ribulose 1,5-bisphosphate. Reaction R01523. No gene is listed for this step.

Semi-phosphorylative Entner-Doudoroff pathway, gluconate => glycerate-3P (module M00308, partly present):
Step 1: D-Gluconic acid <=> 2-Dehydro-3-deoxy-D-gluconate. Reaction R01538. No gene is listed for this step.
Step 2: 2-Dehydro-3-deoxy-D-gluconate <=> 2-Dehydro-3-deoxy-6-phospho-D-gluconate. ATP + 2-Dehydro-3-deoxy-D-gluconate <=> ADP + 2-Dehydro-3-deoxy-6-phospho-D-gluconate (R01541, EC 2.7.1.45). Catalysed by 2-dehydro-3-deoxygluconokinase: G7062_02780, G7062_02875, G7062_06105.
Step 3: 2-Dehydro-3-deoxy-6-phospho-D-gluconate <=> D-Glyceraldehyde 3-phosphate + Pyruvate (R05605, EC 4.1.2.14). Catalysed by 2-dehydro-3-deoxyphosphogluconate aldolase / (4S)-4-hydroxy-2-oxoglutarate aldolase: G7062_02785, G7062_02870, G7062_03585, G7062_10110.
Step 4: D-Glyceraldehyde 3-phosphate <=> 3-Phospho-D-glyceroyl phosphate. Reaction R01061 (gap), as in step 3 of module M00165.
Step 5: 3-Phospho-D-glyceroyl phosphate <=> 3-Phospho-D-glycerate. Reaction R01512 (G7062_04635), as in step 2 of module M00165.

Further reactions:
Acetyl-CoA <=> Malonyl-CoA. ATP + Acetyl-CoA + HCO3- <=> ADP + Orthophosphate + Malonyl-CoA (R00742, EC 6.4.1.2). Catalysed by acetyl-CoA carboxylase, biotin carboxylase subunit: accC (G7062_05100); acetyl-CoA carboxylase carboxyl transferase subunit alpha: G7062_05110; acetyl-CoA carboxylase carboxyl transferase subunit beta: G7062_05105; acetyl-CoA carboxylase biotin carboxyl carrier protein: G7062_05095.
Fumarate <=> (S)-Malate. (S)-Malate <=> Fumarate + H2O (R01082, EC 4.2.1.2). Catalysed by fumarate hydratase, class II: G7062_01065.
Acetoacetyl-CoA <=> Acetyl-CoA. 2 Acetyl-CoA <=> CoA + Acetoacetyl-CoA (R00238, EC 2.3.1.9). Catalysed by acetyl-CoA C-acetyltransferase: G7062_01345.
Catechol <=> 2-Hydroxymuconate semialdehyde. Catechol + Oxygen <=> 2-Hydroxymuconate semialdehyde (R00816, EC 1.13.11.2). Catalysed by catechol 2,3-dioxygenase: G7062_01895.
Acetaldehyde <=> Acetyl-CoA. Acetaldehyde + CoA + NAD+ <=> Acetyl-CoA + NADH + H+ (R00228, EC 1.2.1.10). Catalysed by acetaldehyde dehydrogenase / alcohol dehydrogenase: adhE (G7062_04565).
4-Methylcatechol <=> 2-Hydroxy-5-methyl-cis,cis-muconic semialdehyde. 4-Methylcatechol + Oxygen <=> 2-Hydroxy-5-methyl-cis,cis-muconic semialdehyde (R05295, EC 1.13.11.2). Catalysed by catechol 2,3-dioxygenase: G7062_01895.
2-Oxoglutarate <=> L-Glutamate. L-Glutamate + NADP+ + H2O <=> 2-Oxoglutarate + Ammonia + NADPH + H+ (R00248, EC 1.4.1.4). Catalysed by glutamate dehydrogenase (NADP+): gdhA (G7062_07480).
Glycine <=> L-Serine. 5,10-Methylenetetrahydrofolate + Glycine + H2O <=> Tetrahydrofolate + L-Serine (R00945, EC 2.1.2.1). Catalysed by glycine hydroxymethyltransferase: G7062_01080.
D-Glycerate <=> 2-Phospho-D-glycerate. D-Glycerate + ATP <=> 2-Phospho-D-glycerate + ADP (R08572, EC 2.7.1.165). Catalysed by glycerate 2-kinase: G7062_08375.
2-Phospho-D-glycerate <=> Phosphoenolpyruvate. 2-Phospho-D-glycerate <=> Phosphoenolpyruvate + H2O (R00658, EC 4.2.1.11). Catalysed by enolase 1/2/3: eno (G7062_04645).
Formate + Tetrahydrofolate <=> 10-Formyltetrahydrofolate. Tetrahydrofolate + Formate + ATP <=> ADP + Orthophosphate + 10-Formyltetrahydrofolate (R00943, EC 6.3.4.3). Catalysed by formate--tetrahydrofolate ligase: G7062_05170.
10-Formyltetrahydrofolate <=> 5,10-Methenyltetrahydrofolate. 5,10-Methenyltetrahydrofolate + H2O <=> 10-Formyltetrahydrofolate + H+ (R01655, EC 3.5.4.9). Catalysed by methylenetetrahydrofolate dehydrogenase (NADP+) / methenyltetrahydrofolate cyclohydrolase: folD (G7062_01370).
5,10-Methenyltetrahydrofolate <=> 5,10-Methylenetetrahydrofolate. 5,10-Methylenetetrahydrofolate + NADP+ <=> 5,10-Methenyltetrahydrofolate + NADPH (R01220, EC 1.5.1.5). Catalysed by methylenetetrahydrofolate dehydrogenase (NADP+) / methenyltetrahydrofolate cyclohydrolase: folD.
L-Xylulose 5-phosphate <=> L-Ribulose 5-phosphate. L-Ribulose 5-phosphate <=> L-Xylulose 5-phosphate (R03244, EC 5.1.3.22). Catalysed by L-ribulose-5-phosphate 3-epimerase: G7062_01240.
D-Galacturonate <=> D-Tagaturonate (R01983, EC 5.3.1.12). Catalysed by glucuronate isomerase: uxaC (G7062_02890).
3-Oxopropanoate <=> Acetyl-CoA. 3-Oxopropanoate + CoA + NAD+ <=> Acetyl-CoA + CO2 + NADH + H+ (R00705, EC 1.2.1.18, 1.2.1.27). Catalysed by malonate-semialdehyde dehydrogenase (acetylating) / methylmalonate-semialdehyde dehydrogenase: G7062_02720.
3-Oxopropanoate <=> Acetyl-CoA. 3-Oxopropanoate + CoA + NADP+ <=> Acetyl-CoA + CO2 + NADPH + H+ (R00706, EC 1.2.1.18). Catalysed by malonate-semialdehyde dehydrogenase (acetylating) / methylmalonate-semialdehyde dehydrogenase: G7062_02720.
D-Fructose 6-phosphate <=> D-Fructose 1,6-bisphosphate. ATP + D-Fructose 6-phosphate <=> ADP + D-Fructose 1,6-bisphosphate (R00756, EC 2.7.1.11). Catalysed by 6-phosphofructokinase 1: pfkA (G7062_07845); ATP-dependent phosphofructokinase / diphosphate-dependent phosphofructokinase: G7062_06355.
Oxaloacetate <=> Phosphoenolpyruvate. ATP + Oxaloacetate <=> ADP + Phosphoenolpyruvate + CO2 (R00341, EC 4.1.1.49). Catalysed by phosphoenolpyruvate carboxykinase (ATP): G7062_04435.
Acetaldehyde <=> Acetate. Acetaldehyde + NAD+ + H2O <=> Acetate + NADH + H+ (R00710, EC 1.2.1.3). Catalysed by aldehyde dehydrogenase (NAD+): G7062_01500.
Pyruvate <=> Phosphoenolpyruvate. ATP + Pyruvate <=> ADP + Phosphoenolpyruvate (R00200, EC 2.7.1.40). Catalysed by pyruvate kinase: pyk (G7062_07840), pyk (G7062_08370).
Pyruvate <=> Acetyl-CoA. Pyruvate + CoA + NAD+ <=> Acetyl-CoA + CO2 + NADH + H+ (R00209, EC 1.2.1.104). Catalysed by pyruvate dehydrogenase E1 component subunit alpha: pdhA (G7062_09415); pyruvate dehydrogenase E1 component subunit beta: G7062_09410; dihydrolipoyl dehydrogenase: lpdA (G7062_09400); pyruvate dehydrogenase E2 component (dihydrolipoyllysine-residue acetyltransferase): G7062_09405.
Pyruvate <=> Acetyl-CoA. Acetyl-CoA + Formate <=> CoA + Pyruvate (R00212, EC 2.3.1.54). Catalysed by formate C-acetyltransferase: pflB (G7062_01210).
2-Oxoglutarate <=> Succinyl-CoA. 2-Oxoglutarate + CoA + NAD+ <=> Succinyl-CoA + CO2 + NADH + H+ (R08549, EC 1.2.1.105). Catalysed by dihydrolipoyl dehydrogenase: lpdA.
D-Fructose 6-phosphate <=> D-Fructose 1,6-bisphosphate. Diphosphate + D-Fructose 6-phosphate <=> Orthophosphate + D-Fructose 1,6-bisphosphate (R00764, EC 2.7.1.90). Catalysed by ATP-dependent phosphofructokinase / diphosphate-dependent phosphofructokinase: G7062_06355.
D-Ribose 5-phosphate <=> 5-Phospho-alpha-D-ribose 1-diphosphate. ATP + D-Ribose 5-phosphate <=> AMP + 5-Phospho-alpha-D-ribose 1-diphosphate (R01049, EC 2.7.6.1). Catalysed by ribose-phosphate pyrophosphokinase: G7062_01450, G7062_07300.
Glutaconyl-1-CoA <=> Crotonoyl-CoA. Glutaconyl-1-CoA <=> Crotonoyl-CoA + CO2 (R03028, EC 1.3.8.6, 7.2.4.5). Catalysed by carboxybiotin decarboxylase: G7062_04465; glutaconyl-CoA/methylmalonyl-CoA decarboxylase subunit gamma: G7062_04460.
L-Serine <=> O-Acetyl-L-serine. L-Serine + Acetyl-CoA <=> O-Acetyl-L-serine + CoA (R00586, EC 2.3.1.30). Catalysed by serine O-acetyltransferase: cysE (G7062_09540).
Hydrogen sulfide + O-Acetyl-L-serine <=> Acetate + L-Cysteine. O-Acetyl-L-serine + Hydrogen sulfide <=> L-Cysteine + Acetate (R00897, EC 2.5.1.47). Catalysed by cysteine synthase: cysK (G7062_09165).
L-Serine <=> 5,10-Methylenetetrahydromethanopterin. L-Serine + 5,6,7,8-Tetrahydromethanopterin <=> 5,10-Methylenetetrahydromethanopterin + Glycine + H2O (R09099, EC 2.1.2.1). Catalysed by glycine hydroxymethyltransferase: G7062_01080.
2-Phospho-D-glycerate <=> 3-Phospho-D-glycerate (R01518, EC 5.4.2.11, 5.4.2.12). Catalysed by 2,3-bisphosphoglycerate-dependent phosphoglycerate mutase: gpmA (G7062_09220); 2,3-bisphosphoglycerate-independent phosphoglycerate mutase: G7062_09275.
alpha-D-Glucose 6-phosphate <=> beta-D-Fructose 6-phosphate (R02740, EC 5.3.1.9). Catalysed by glucose-6-phosphate isomerase: G7062_03030.
2,3-Dihydroxytoluene <=> 2-Hydroxy-6-keto-2,4-heptadienoate. 2,3-Dihydroxytoluene + Oxygen <=> 2-Hydroxy-6-keto-2,4-heptadienoate (R04089, EC 1.13.11.2). Catalysed by catechol 2,3-dioxygenase: G7062_01895.
L-Aspartate 4-semialdehyde <=> (2S,4S)-4-Hydroxy-2,3,4,5-tetrahydrodipicolinate. L-Aspartate 4-semialdehyde + Pyruvate <=> (2S,4S)-4-Hydroxy-2,3,4,5-tetrahydrodipicolinate + H2O (R10147, EC 4.3.3.7). Catalysed by 4-hydroxy-tetrahydrodipicolinate synthase: dapA (G7062_03630).
D-Tagaturonate <=> D-Fructuronate (R11624, EC 5.1.2.7). Catalysed by tagaturonate epimerase: G7062_02885.
Ammonia <=> L-Glutamine. ATP + L-Glutamate + Ammonia <=> ADP + Orthophosphate + L-Glutamine (R00253, EC 6.3.1.2). Catalysed by glutamine synthetase: G7062_00285.
3'-Phosphoadenylyl sulfate <=> Adenylyl sulfate. 3'-Phosphoadenylyl sulfate + H2O <=> Adenylyl sulfate + Orthophosphate (R00508, EC 3.1.3.7). Catalysed by bifunctional oligoribonuclease and PAP phosphatase NrnA: G7062_07365.
Carbamoyl phosphate <=> Ammonia + CO2. ATP + Ammonia + HCO3- <=> ADP + Carbamoyl phosphate + H2O (R00150, EC 2.7.2.2). Catalysed by carbamate kinase: G7062_03465.
Ethanol <=> Acetaldehyde. Ethanol + NAD+ <=> Acetaldehyde + NADH + H+ (R00754, EC 1.1.1.1). Catalysed by acetaldehyde dehydrogenase / alcohol dehydrogenase: adhE.
D-Fructose 1-phosphate <=> Glycerone phosphate. D-Fructose 1-phosphate <=> Glycerone phosphate + D-Glyceraldehyde (R02568, EC 4.1.2.13). Catalysed by fructose-bisphosphate aldolase, class I: G7062_03580; fructose-bisphosphate aldolase, class II: fba, G7062_02740, G7062_07155, G7062_10285.
alpha-D-Glucose <=> beta-D-Glucose (R01602, EC 5.1.3.3). Catalysed by aldose 1-epimerase: G7062_04995, G7062_08290.
beta-D-Glucose <=> beta-D-Glucose 6-phosphate. ATP + beta-D-Glucose <=> ADP + beta-D-Glucose 6-phosphate (R01600, EC 2.7.1.2). Catalysed by glucokinase: G7062_07835, G7062_10195.
alpha-D-Glucose <=> alpha-D-Glucose 6-phosphate. ATP + alpha-D-Glucose <=> ADP + alpha-D-Glucose 6-phosphate (R01786, EC 2.7.1.2). Catalysed by glucokinase: G7062_07835, G7062_10195.
D-Glucose 1-phosphate <=> alpha-D-Glucose 6-phosphate (R00959, EC 5.4.2.2). Catalysed by phosphoglucomutase: G7062_00865.
Butanal <=> Butanoyl-CoA. Butanal + CoA + NAD+ <=> Butanoyl-CoA + NADH + H+ (R01172, EC 1.2.1.10). Catalysed by acetaldehyde dehydrogenase / alcohol dehydrogenase: adhE.
Butanoyl-CoA <=> Crotonoyl-CoA. Butanoyl-CoA + NAD+ <=> Crotonoyl-CoA + NADH + H+ (R01171, EC 1.3.1.44). Catalysed by enoyl-[acyl-carrier protein] reductase / trans-2-enoyl-CoA reductase (NAD+): G7062_05090.
5-Deoxy-D-glucuronate <=> 2-Deoxy-5-keto-D-gluconic acid (R08503, EC 5.3.1.30). Catalysed by 5-deoxy-glucuronate isomerase: iolB (G7062_02760).
D-Glucuronate <=> D-Fructuronate (R01482, EC 5.3.1.12). Catalysed by glucuronate isomerase: uxaC.
(S)-Lactate <=> Pyruvate. (S)-Lactate + NAD+ <=> Pyruvate + NADH + H+ (R00703, EC 1.1.1.27). Catalysed by L-lactate dehydrogenase: G7062_02695.
D-Mannonate <=> D-Fructuronate. D-Mannonate + NAD+ <=> D-Fructuronate + NADH + H+ (R02454, EC 1.1.1.57). Catalysed by fructuronate reductase: G7062_02880.
N-Succinyl-LL-2,6-diaminoheptanedioate <=> LL-2,6-Diaminoheptanedioate. N-Succinyl-LL-2,6-diaminoheptanedioate + H2O <=> Succinate + LL-2,6-Diaminoheptanedioate (R02734, EC 3.5.1.18). Catalysed by succinyl-diaminopimelate desuccinylase: G7062_01030, G7062_04040, G7062_10650.
Oxamate + Carbamoyl phosphate <=> Oxalureate. Carbamoyl phosphate + Oxamate <=> Orthophosphate + Oxalureate (R02937, EC 2.1.3.5). Catalysed by oxamate carbamoyltransferase subunit AllF: fdrA (G7062_03450).
D-Fructose <=> D-Fructose 1-phosphate. Protein N(pi)-phospho-L-histidine + D-Fructose <=> Protein histidine + D-Fructose 1-phosphate (R03232, EC 2.7.1.202). Catalysed by fructose PTS system EIIA component: G7062_02755, G7062_07165, G7062_10100, G7062_10280; fructose PTS system EIIB component: G7062_02730, G7062_10275; fructose PTS system EIIBC or EIIC component: G7062_02735, G7062_07160, G7062_10090.
D-Allose 6-phosphate <=> D-Allulose 6-phosphate (R09030, EC 5.3.1.6). Catalysed by ribose 5-phosphate isomerase B: G7062_01085, G7062_07140, G7062_10255.
O-Phospho-L-serine <=> 3-Phosphonooxypyruvate. O-Phospho-L-serine + 2-Oxoglutarate <=> 3-Phosphonooxypyruvate + L-Glutamate (R04173, EC 2.6.1.52). Catalysed by phosphoserine aminotransferase: serC (G7062_02095).
3-Sulfocatechol <=> 2-Hydroxymuconate. 3-Sulfocatechol + Oxygen + H2O <=> 2-Hydroxymuconate + Sulfite (R07795, EC 1.13.11.2). Catalysed by catechol 2,3-dioxygenase: G7062_01895.
Chloroacetaldehyde <=> Chloroacetic acid. Chloroacetaldehyde + NAD+ + H2O <=> Chloroacetic acid + NADH + H+ (R05286, EC 1.2.1.3). Catalysed by aldehyde dehydrogenase (NAD+): G7062_01500.
Chloroacetic acid <=> Glycolate. Chloroacetic acid + H2O <=> Glycolate + Hydrochloric acid (R05287, EC 3.8.1.2). Catalysed by 2-haloacid dehalogenase: G7062_03010.
trans-3-Chloro-2-propene-1-ol <=> trans-3-Chloroallyl aldehyde. trans-3-Chloro-2-propene-1-ol + NAD+ <=> trans-3-Chloroallyl aldehyde + NADH + H+ (R05233, EC 1.1.1.1). Catalysed by acetaldehyde dehydrogenase / alcohol dehydrogenase: adhE.
trans-3-Chloroallyl aldehyde <=> trans-3-Chloroacrylic acid. trans-3-Chloroallyl aldehyde + H2O <=> trans-3-Chloroacrylic acid + 2 H+ (R05237, EC 1.2.1.3). Catalysed by aldehyde dehydrogenase (NAD+): G7062_01500.
cis-3-Chloro-2-propene-1-ol <=> cis-3-Chloroallyl aldehyde. cis-3-Chloro-2-propene-1-ol + NAD+ <=> cis-3-Chloroallyl aldehyde + NADH + H+ (R05234, EC 1.1.1.1). Catalysed by acetaldehyde dehydrogenase / alcohol dehydrogenase: adhE.
cis-3-Chloroallyl aldehyde <=> cis-3-Chloroacrylic acid. cis-3-Chloroallyl aldehyde + H2O <=> cis-3-Chloroacrylic acid + 2 H+ (R05238, EC 1.2.1.3). Catalysed by aldehyde dehydrogenase (NAD+): G7062_01500.
3-Vinylcatechol <=> 2-Hydroxy-6-oxoocta-2,4,7-trienoate. 3-Vinylcatechol + Oxygen <=> 2-Hydroxy-6-oxoocta-2,4,7-trienoate (R05404, EC 1.13.11.2). Catalysed by catechol 2,3-dioxygenase: G7062_01895.
4-Chlorocatechol <=> 5-Chloro-2-hydroxymuconic semialdehyde. 4-Chlorocatechol + Oxygen <=> 5-Chloro-2-hydroxymuconic semialdehyde (R05406, EC 1.13.11.2). Catalysed by catechol 2,3-dioxygenase: G7062_01895.
D-Mannonate <=> 2-Dehydro-3-deoxy-D-gluconate. D-Mannonate <=> 2-Dehydro-3-deoxy-D-gluconate + H2O (R05606, EC 4.2.1.8). Catalysed by mannonate dehydratase: uxuA (G7062_02865).
1-Hydroxymethylnaphthalene <=> 1-Naphthaldehyde. 1-Hydroxymethylnaphthalene + NAD+ <=> 1-Naphthaldehyde + NADH + H+ (R06917, EC 1.1.1.1). Catalysed by acetaldehyde dehydrogenase / alcohol dehydrogenase: adhE.
(2-Naphthyl)methanol <=> 2-Naphthaldehyde. (2-Naphthyl)methanol + NAD+ <=> 2-Naphthaldehyde + NADH + H+ (R06927, EC 1.1.1.1). Catalysed by acetaldehyde dehydrogenase / alcohol dehydrogenase: adhE.
scyllo-Inositol <=> 2,4,6/3,5-Pentahydroxycyclohexanone. scyllo-Inositol + NADP+ <=> 2,4,6/3,5-Pentahydroxycyclohexanone + NADPH + H+ (R09954, EC 1.1.1.-). Catalysed by scyllo-inositol 2-dehydrogenase (NADP+): G7062_01600.
Methanesulfonic acid <=> Sulfite. Methanesulfonic acid + Reduced FMN + Oxygen <=> FMN + Sulfite + H2O + Formaldehyde (R10206, EC 1.14.14.34, 1.14.14.5). Catalysed by FMN reductase: G7062_10695.
2-Amino-2-deoxy-D-gluconate <=> D-Glucosaminate-6-phosphate. 2-Amino-2-deoxy-D-gluconate + Protein N(pi)-phospho-L-histidine <=> D-Glucosaminate-6-phosphate + Protein histidine (R10407, EC 2.7.1.203). Catalysed by D-glucosaminate PTS system EIIB component: G7062_03590, G7062_03625; D-glucosaminate PTS system EIIC component: G7062_03595; D-glucosaminate PTS system EIID component: G7062_03600.

Modules complete in this genome:
Pentose phosphate pathway (Pentose phosphate cycle) (M00004)
Pentose phosphate pathway, oxidative phase, glucose-6P => ribulose-5P (M00006)
Pentose phosphate pathway, non-oxidative phase, fructose-6P => ribose-5P (M00007)
Phosphate acetyltransferase-acetate kinase pathway, acetyl-CoA => acetate (M00579)
